One subsystem of Path2Models BMID000000141657, a genome-scale metabolic model of Clostridium botulinum (strain Alaska E43 / Type E3): 2 reactions and 1 gene.
The model assigns no subsystems; reactions are grouped by the KEGG pathway of their KEGG reaction, so a group may be only a fragment of its pathway. Arrows are two-way because the pipeline did not curate directions.

- H2O + MNXM9280 <=> N-acetyl-D-galactosamine + MNXM9325 in the intracellular. R07809_c (EC 3.2.1.52), encoded by CLH_1368.
- H2O + MNXM7904 <=> N-acetyl-D-galactosamine + MNXM9325 in the intracellular. R07810_c (EC 3.2.1.52), encoded by CLH_1368.

Subsystem: Glycosaminoglycan degradation